Path2Models BMID000000141375: Lipopolysaccharide biosynthesis
Organism: Yersinia pestis bv. Antiqua (strain Nepal516)
19 reactions and 15 genes.
The model assigns no subsystems; reactions are grouped by the KEGG pathway of their KEGG reaction, so a group may be only a fragment of its pathway. Arrows are two-way because the pipeline did not curate directions.

1. D-glycero-beta-D-manno-heptose-7-phosphate aldose-ketose-isomerase (MNXR4759_i), EC 5.3.1.28
   sedoheptulose 7-phosphate(2-) ⇌ D-glycero-beta-D-manno-heptose 7-phosphate  (intracellular)
   Genes: YPN_0851

2. ATP:D-glycero-beta-D-manno-heptose 7-phosphate 1-phosphotransferase (MNXR2785_i), EC 2.7.1.167
   H(+) + D-glycero-beta-D-manno-heptose 1,7-bisphosphate + ADP ⇌ D-glycero-beta-D-manno-heptose 7-phosphate + ATP  (intracellular)
   Genes: YPN_0514

3. D-glycero-beta-D-manno-heptose 1,7-bisphosphate 7-phosphohydrolase (MNXR2786_i), EC 3.1.3.82
   D-glycero-beta-D-manno-heptose 1,7-bisphosphate + H2O ⇌ D-glycero-beta-D-manno-heptose 1-phosphate + phosphate  (intracellular)
   Genes: YPN_2925

4. ATP:D-glycero-beta-D-manno-heptose 1-phosphate adenylyltransferase (MNXR55602_i), EC 2.7.7.70
   H(+) + D-glycero-beta-D-manno-heptose 1-phosphate + ATP ⇌ diphosphate(3-) + ADP-D-glycero-D-manno-heptose(2-)  (intracellular)
   Genes: YPN_0514

5. ADP-D-glycero-D-manno-heptose 6-epimerase (MNXR55011_i), EC 5.1.3.20
   ADP-D-glycero-D-manno-heptose(2-) ⇌ ADP-L-glycero-beta-D-manno-heptose  (intracellular)
   Genes: YPN_3792

6. CTP:3-deoxy-D-manno-octulosonate cytidylyltransferase (MNXR3174_i), EC 2.7.7.38
   H(+) + diphosphate(3-) + CMP-3-deoxy-D-manno-octulosonate ⇌ CTP(3-) + 3-deoxy-D-manno-octulosonate  (intracellular)
   Genes: YPN_2577

7. 3-Deoxy-D-manno-octulosonate-8-phosphate 8-phosphohydrolase (MNXR3175_i), EC 3.1.3.45
   phosphate + 3-deoxy-D-manno-octulosonate ⇌ 8-phosphonato-3-deoxy-D-manno-oct-2-ulosonate(3-) + H2O  (intracellular)
   Genes: YPN_3460

8. phosphoenolpyruvate:D-arabinose-5-phosphate C-(1-carboxyvinyl)transferase (phosphate-hydrolysing, 2-carboxy-2-oxoethyl-forming) (MNXR3176_i), EC 2.5.1.55, 4.1.2.16
   D-arabinose 5-phosphate + H2O + phosphoenolpyruvate ⇌ 8-phosphonato-3-deoxy-D-manno-oct-2-ulosonate(3-) + phosphate  (intracellular)
   Genes: YPN_1503

9. R05075 (MNXR26675_i), EC 2.3.1.-
   holo-[acyl-carrier protein] + Kdo2-lipid A(6-) ⇌ (KDO)2-(lauroyl)-lipid IVA + myristoyl-[acyl-carrier protein]  (intracellular)
   Genes: YPN_1540

10. CMP-3-deoxy-D-manno-oct-2-ulosonate:(KDO)-lipid IVA 3-deoxy-D-manno-oct-2-ulosonate transferase (MNXR3620_i), EC 2.4.99.13
   H(+) + CMP + (KDO)2-lipid IVA ⇌ (KDO)-lipid IVA + CMP-3-deoxy-D-manno-octulosonate  (intracellular)
   Genes: YPN_3795

11. CMP-3-deoxy-D-manno-oct-2-ulosonate:lipid IVA 3-deoxy-D-manno-oct-2-ulosonate transferase (MNXR3619_i), EC 2.4.99.12
   H(+) + (KDO)-lipid IVA + CMP ⇌ lipid IVA(4-) + CMP-3-deoxy-D-manno-octulosonate  (intracellular)
   Genes: YPN_3795

12. ATP:2,3,2',3'-tetrakis(3-hydroxytetradecanoyl)-D-glucosaminyl-beta-D-1,6-glucosaminyl-alpha-phosphate 4-O'-phosphotransferase (MNXR5010_i), EC 2.7.1.130
   H(+) + lipid IVA(4-) + ADP ⇌ lipid A disaccharide + ATP  (intracellular)
   Genes: YPN_2581

13. UDP-2,3-bis(3-hydroxytetradecanoyl)glucosamine:2,3-bis-(3-hydroxytetradecanoyl)-alpha-D-glucosaminyl-1-phosphate 2,3-bis(3-hydroxytetradecanoyl)-glucosaminyltransferase (MNXR55674_i), EC 2.4.1.182
   H(+) + lipid A disaccharide + UDP ⇌ UDP-2,3-bis(3-hydroxytetradecanoyl)-D-glucosamine(2-) + lipid X(2-)  (intracellular)
   Genes: YPN_2943

14. UDP-2,3-bis[(3R)-3-hydroxymyristoyl]-alpha-D-glucosamine 2,3-bis[(3R)-3-hydroxymyristoyl]-beta-D-glucosaminyl 1-phosphate phosphohydrolase (MNXR5314_i), EC 3.6.1.54
   2 H(+) + lipid X(2-) + UMP(2-) ⇌ UDP-2,3-bis(3-hydroxytetradecanoyl)-D-glucosamine(2-) + H2O  (intracellular)
   Genes: YPN_1015

15. (3R)-3-hydroxymyristoyl-[acyl-carrier protein]:UDP-3-O-[(3R)-3-hydroxymyristoyl]-alpha-D-glucosamine N-acetyltransferase (MNXR36061_i), EC 2.3.1.191
   UDP-2,3-bis(3-hydroxytetradecanoyl)-D-glucosamine(2-) + holo-[acyl-carrier protein] ⇌ (3R)-3-Hydroxytetradecanoyl-[acyl-carrier protein] + UDP-3-O-[(3R)-3-hydroxytetradecanoyl]-D-glucosamine(1-)  (intracellular)
   Genes: YPN_2946

16. (R)-3-Hydroxytetradecanoly-[acyl-carrier-protein]:UDP-N-acetyl-glucosamine 3-O-(3-hydroxytetradecanoyl)transferase (MNXR36064_i), EC 2.3.1.129
   UDP-3-O-[(3R)-3-hydroxytetradecanoyl]-N-acetyl-alpha-D-glucosamine + holo-[acyl-carrier protein] ⇌ (3R)-3-Hydroxytetradecanoyl-[acyl-carrier protein] + UDP-N-acetyl-alpha-D-glucosamine(2-)  (intracellular)
   Genes: YPN_2944

17. UDP-3-O-[(3R)-3-hydroxymyristoyl]-N-acetylglucosamine amidohydrolase (MNXR56025_i), EC 3.5.1.108
   H2O + UDP-3-O-[(3R)-3-hydroxytetradecanoyl]-N-acetyl-alpha-D-glucosamine ⇌ UDP-3-O-[(3R)-3-hydroxytetradecanoyl]-D-glucosamine(1-) + acetate  (intracellular)
   Genes: YPN_0427

18. D-glycero-alpha-D-manno-heptose 1,7-bisphosphate 7-phosphohydrolase (MNXR9056_i), EC 3.1.3.83
   H2O + D-glycero-alpha-D-manno-heptose 1,7-bisphosphate ⇌ D-glycero-alpha-D-manno-heptose 1-phosphate + phosphate  (intracellular)
   Genes: YPN_2925

19. D-glycero-alpha-D-manno-heptose 7-phosphate aldose-ketose-isomerase (MNXR19003_i), EC 5.3.1.28
   sedoheptulose 7-phosphate(2-) ⇌ D-glycero-alpha-D-manno-heptose 7-phosphate  (intracellular)
   Genes: YPN_0851